Ubiquinone and other terpenoid-quinone biosynthesis in Campylobacter jejuni subsp jejuni IA3902
Subsystem of AGORA2 Campylobacter jejuni subsp jejuni IA3902, a genome-scale metabolic model of Campylobacter jejuni subsp jejuni IA3902, version 2.01. It holds 19 reactions and 8 genes.

- 2-Demethylmenaquinone 8 + S-Adenosyl-L-methionine <-> S-Adenosyl-L-homocysteine + H+ + Menaquinone 8 in the cytosol. S-adenosylmethione:2-demthylmenaquinone methyltransferase (menaquinone 8), encoded by 567106.3.319.peg.
- chorismate -> 3-[(1-Carboxyvinyl)oxy]benzoate + H2O in the cytosol. Chorismate dehydratase, encoded by 567106.3.1266.peg.
- 3-[(1-Carboxyvinyl)oxy]benzoate + S-Adenosyl-L-methionine + H2O -> 6-Amino-6-deoxyfutalosine + Bicarbonate + L-methionine in the cytosol. Aminodeoxyfutalosine synthase, encoded by 567106.3.1345.peg.
- 6-Amino-6-deoxyfutalosine + H2O -> Futalosinate + Ammonium in the cytosol. Aminodeoxyfutalosine deaminase, encoded by 567106.3.115.peg.
- Futalosinate + H2O -> Dehypoxanthine futalosinate + Hypoxanthine in the cytosol. Futalosine hydrolase, encoded by 567106.3.115.peg.
- S-Adenosyl-L-methionine + Dehypoxanthine futalosinate -> Cyclic dehypoxanthine futalosine + 5-Deoxyadenosine + H+ + L-methionine in the cytosol. Dehypoxanthine futalosine:S-adenosyl-L-methionine oxidoreductase (cyclizing), encoded by 567106.3.456.peg.
- Cyclic dehypoxanthine futalosine -> 1,4-dihydroxy-6-naphthoate + D-Glyceraldehyde in the cytosol. 1,4-dihydroxy-6-naphthoate synthase (predicted reaction), encoded by 567106.3.1638.peg.
- 1,4-dihydroxy-6-naphthoate + H+ + all-trans-Octaprenyl diphosphate -> 2-Demethylmenaquinol 8 + CO2 + Diphosphate in the cytosol. 1,4-dihydroxy-6-naphthoate octaprenyltransferase (predicted reaction), encoded by 567106.3.162.peg or 567106.3.539.peg.
- 2-Demethylmenaquinol 8 + S-Adenosyl-L-methionine -> S-Adenosyl-L-homocysteine + H+ + Menaquinol 8 in the cytosol. S-adenosylmethione:2-demthylmenaquinole methyltransferase (menaquinone 8) (EC 2.1.1.163), no gene assigned.
- 6-Amino-6-deoxyfutalosine + H2O -> Adenine + Dehypoxanthine futalosinate + H+ in the cytosol. Aminodeoxyfutalosine nucleosidase, encoded by 567106.3.115.peg.
- chorismate -> 4-hydroxybenzoate + Pyruvate in the cytosol. Chorismate pyruvate lyase (EC 4.1.3.40), no gene assigned.
- 4-hydroxybenzoate + all-trans-Octaprenyl diphosphate -> 3-Octaprenyl-4-hydroxybenzoate + Diphosphate in the cytosol. Hydroxybenzoate octaprenyltransferase (EC 2.5.1.39), no gene assigned.
- 3-Octaprenyl-4-hydroxybenzoate + H+ -> 2-Octaprenylphenol + CO2 in the cytosol. Octaprenyl-hydroxybenzoate decarboxylase (EC 4.1.1.-), no gene assigned.
- 2-Octaprenylphenol + 2 ATP + 3 H2O + NAD+ -> 2-Octaprenyl-6-hydroxyphenol + 2 ADP + 3 H+ + NADH + 2 phosphate in the cytosol. 2-Octaprenylphenol hydroxylase (anaerobic), no gene assigned.
- 2-Octaprenyl-6-hydroxyphenol + S-Adenosyl-L-methionine -> 2-Octaprenyl-6-methoxyphenol + S-Adenosyl-L-homocysteine + H+ in the cytosol. 2-octaprenyl-6-hydroxyphenol methylase (EC 2.1.1.222, 2.1.1.64), no gene assigned.
- 2-Octaprenyl-6-methoxyphenol + 2 ATP + 3 H2O + NAD+ -> 2-Octaprenyl-6-methoxy-1,4-benzoquinol + 2 ADP + 3 H+ + NADH + 2 phosphate in the cytosol. 2-octaprenyl-6-methoxyphenol hydroxylase (anaerobic) (EC 1.14.13.-), no gene assigned.
- 2-Octaprenyl-6-methoxy-1,4-benzoquinol + S-Adenosyl-L-methionine -> 2-Octaprenyl-3-methyl-6-methoxy- 1,4-benzoquinol + S-Adenosyl-L-homocysteine + H+ in the cytosol. 2-Octaprenyl-6-methoxy-benzoquinol methylase (EC 2.1.1.201), no gene assigned.
- 2-Octaprenyl-3-methyl-6-methoxy- 1,4-benzoquinol + 2 ATP + 3 H2O + NAD+ -> 2-Octaprenyl-3-methyl-5-hydroxy-6-methoxy-1,4-benzoquinol + 2 ADP + 3 H+ + NADH + 2 phosphate in the cytosol. 2-Octaprenyl-3-methyl-6-methoxy-1,4-benzoquinol hydroxylase (anaerobic) (EC 1.14.13.-), no gene assigned.
- 2-Octaprenyl-3-methyl-5-hydroxy-6-methoxy-1,4-benzoquinol + S-Adenosyl-L-methionine -> S-Adenosyl-L-homocysteine + H+ + Ubiquinol-8 in the cytosol. 3-Dimethylubiquinonol 3-methyltransferase (EC 2.1.1.64), no gene assigned.

Genes: 567106.3.115.peg, 567106.3.1345.peg, 567106.3.319.peg, 567106.3.1266.peg, 567106.3.162.peg, 567106.3.539.peg, 567106.3.1638.peg, 567106.3.456.peg